One subsystem of AGORA 1.03 Ruminococcus lactaris ATCC 29176, a genome-scale metabolic model of Ruminococcus lactaris ATCC 29176: 14 reactions and 5 genes.

reaction | equation | compartment | EC | gene rule | PMID
Maltodextrin glucosidase (dextrin) | Dextrin + 5 H2O → 6 D-glucose | cytosol | - | 471875.6.peg.2352 | -
Isomaltose 6-alpha-D-glucanohydrolase | H2O + Isomaltose, Brachiose → 2 D-glucose | cytosol | - | 471875.6.peg.2352 | -
Amylomaltase (maltotriose) | Maltose + maltotriose → D-glucose + Maltotetraose | cytosol | 2.4.1.25 | 471875.6.peg.1212 | -
Amylomaltase (maltotetraose) | Maltose + Maltotetraose → D-glucose + maltopentaose | cytosol | 2.4.1.25 | 471875.6.peg.1212 | -
Amylomaltase (maltopentaose) | Maltose + maltopentaose → D-glucose + Maltohexaose | cytosol | 2.4.1.25 | 471875.6.peg.1212 | -
Amylomaltase (maltohexaose) | Maltose + Maltohexaose → D-glucose + maltoheptaose | cytosol | 2.4.1.25 | 471875.6.peg.1212 | -
Maltodextrin glucosidase (maltoheptaose) | H2O + maltoheptaose → D-glucose + Maltohexaose | cytosol | 3.2.1.20 | 471875.6.peg.2352 | -
Maltodextrin glucosidase (maltohexaose) | H2O + Maltohexaose → D-glucose + maltopentaose | cytosol | 3.2.1.20 | 471875.6.peg.2352 | -
Maltodextrin glucosidase (maltopentaose) | H2O + maltopentaose → D-glucose + Maltotetraose | cytosol | 3.2.1.20, 3.2.1.74 | 471875.6.peg.2352 | -
Maltodextrin glucosidase (maltotetraose) | H2O + Maltotetraose → D-glucose + maltotriose | cytosol | - | 471875.6.peg.2352 | -
Maltodextrin Glucosidase (Maltotriose) | H2O + maltotriose → D-glucose + Maltose | cytosol | 3.2.1.20 | 471875.6.peg.2352 | -
Alpha-Glucosidase | H2O + Maltose → 2 D-glucose | cytosol | 3.2.1.20 | 471875.6.peg.2352 | -
Glycogen phosphorylase | Glycogen + H+ + phosphate ⇌ D-Glucose 1-phosphate + glycogen(n-1) | cytosol | - | 471875.6.peg.1211 or 471875.6.peg.26 | -
Glycogen synthase ADPGlc | ADP alpha-D-glucoside(2-) + glycogen(n-1) ⇌ ADP + Glycogen | cytosol | - | 471875.6.peg.999 | -

Subsystem: Starch and sucrose metabolism